Lactobacillus kimchicus JCM 15530 (Tjmoutinho/Lactobacillus): Anthocyanin biosynthesis
Organism: Secundilactobacillus kimchicus JCM 15530
6 reactions and 4 genes.
The model file names no subsystems; reactions are grouped by the subsystem or pathway that their identifiers have in BiGG, VMH, KEGG or MetaCyc, so a group may be only a fragment of its pathway.

- 4-Coumaroyl-CoA + Pelargonin ⇌ CoA + Pelargonidin 3-O-beta-D-glucoside 5-O-(6-coumaroyl-beta-D-glucoside) in the cytosol. hydroxycinnamoyl-CoA:anthocyanidin 3,5-diglucoside 5-O-glucoside-6'''-O-hydroxycinnamoyltransferase (EC 2.3.1.153), encoded by 1302272_._4_._peg_._3772 or 1302272_._4_._peg_._3773 or 1302272_._4_._peg_._3774 or 1302272_._4_._peg_._3775.
- Caffeoyl-CoA + Cyanin ⇌ CoA + Cyanidin 3-glucoside 5-caffeoylglucoside in the cytosol. hydroxycinnamoyl-CoA:anthocyanidin 3,5-diglucoside 5-O-glucoside-6'''-O-hydroxycinnamoyltransferase (EC 2.3.1.153), encoded by 1302272_._4_._peg_._3772 or 1302272_._4_._peg_._3773 or 1302272_._4_._peg_._3774 or 1302272_._4_._peg_._3775.
- Caffeoyl-CoA + Delphin ⇌ CoA + Delphinidin 3-glucoside 5-caffoyl-glucoside in the cytosol. hydroxycinnamoyl-CoA:anthocyanidin 3,5-diglucoside 5-O-glucoside-6'''-O-hydroxycinnamoyltransferase (EC 2.3.1.153), encoded by 1302272_._4_._peg_._3772 or 1302272_._4_._peg_._3773 or 1302272_._4_._peg_._3774 or 1302272_._4_._peg_._3775.
- 4-Coumaroyl-CoA + Delphin ⇌ CoA + Delphinidin 3-O-beta-D-glucoside 5-O-(6-coumaroyl-beta-D-glucoside) in the cytosol. hydroxycinnamoyl-CoA:anthocyanidin 3,5-diglucoside 5-O-glucoside-6'''-O-hydroxycinnamoyltransferase (EC 2.3.1.153), encoded by 1302272_._4_._peg_._3772 or 1302272_._4_._peg_._3773 or 1302272_._4_._peg_._3774 or 1302272_._4_._peg_._3775.
- Caffeoyl-CoA + Pelargonin ⇌ CoA + Pelargonidin 3-glucoside 5-caffeoylglucoside in the cytosol. hydroxycinnamoyl-CoA:anthocyanidin 3,5-diglucoside 5-O-glucoside-6'''-O-hydroxycinnamoyltransferase (EC 2.3.1.153), encoded by 1302272_._4_._peg_._3772 or 1302272_._4_._peg_._3773 or 1302272_._4_._peg_._3774 or 1302272_._4_._peg_._3775.
- 4-Coumaroyl-CoA + Cyanin ⇌ CoA + Cyanidin 3-O-beta-D-glucoside 5-O-(6-coumaroyl-beta-D-glucoside) in the cytosol. hydroxycinnamoyl-CoA:anthocyanidin 3,5-diglucoside 5-O-glucoside-6'''-O-hydroxycinnamoyltransferase (EC 2.3.1.153), encoded by 1302272_._4_._peg_._3772 or 1302272_._4_._peg_._3773 or 1302272_._4_._peg_._3774 or 1302272_._4_._peg_._3775.

Genes: 1302272_._4_._peg_._3772, 1302272_._4_._peg_._3773, 1302272_._4_._peg_._3774, 1302272_._4_._peg_._3775